One subsystem of AGORA 1.03 Akkermansia muciniphila ATCC BAA-835, a genome-scale metabolic model of Akkermansia muciniphila ATCC BAA-835: 6 reactions and 4 genes.

1. N-acetylglutamate synthase, EC 2.3.1.1
   Acetyl-CoA + L-glutamate(1-) -> N-acetyl-L-glutamate(2-) + CoA + H+  (cytosol)
   Genes: 349741.23.peg.1713 or 349741.23.peg.2595

2. N-acetyl-g-glutamyl-phosphate reductase, EC 1.2.1.38
   2-acetamido-5-oxopentanoate + NADP+ + phosphate <-> N-acetyl-L-gamma-glutamyl phosphate(3-) + H+ + NADPH  (cytosol)
   Genes: 349741.23.peg.1712

3. L-Glutamate 5-Semialdehyde Dehydratase (Spontaneous)
   L-Glutamate 5-semialdehyde -> 1-Pyrroline-5-carboxylate + H2O + H+  (cytosol)

4. ornithine carbamoyltransferase, EC 2.1.3.3
   Carbamoyl phosphate + Ornithine <-> L-citrulline + H+ + phosphate  (cytosol)
   Genes: 349741.23.peg.2078

5. Ornithine Decarboxylase, EC 4.1.1.17
   H+ + Ornithine -> CO2 + Putrescine  (cytosol)

6. Spermidine Synthase, EC 2.5.1.16
   S-Adenosylmethioninamine + Putrescine -> 5-Methylthioadenosine + H+ + Spermidine  (cytosol)

Subsystem: Urea cycle